CHONDROITIN SULFATE DEGRADATION in an organism or community that the file does not name
Subsystem of reduced_model_S18 (LewisLabUCSD/iCHO3K), a genome-scale metabolic model of an organism or community that the file does not name. It holds 44 reactions and 13 genes.

1. chondroitin sulfate A proteoglycan protease, lysosome (endosome) (CSAPASEly)
   h2o + chondroitin sulfate a (galnac4s-glca) proteoglycan -> protein-linked serine residue (glycosaminoglycan attachment site) + chondroitin sulfate a (galnac4s-glca), free chain  (lysosome)
   Genes: Hyal1

2. Beta-N-Acetylhexosaminidase A, Lysosomal (NACHEXA1ly)
   2 h2o + chondroitin sulfate a (galnac4s-glca), free chain -> proton + sulfate + n-acetyl-d-galactosamine + chondroitin sulfate a (galnac4s-glca), degradation product 2  (lysosome)
   Genes: Hexa or (Hexa and LOC100756663 and LOC100756951 and LOC100766960)

3. beta-glucuronidase, lysosomal (GLCAASE4ly)
   h2o + chondroitin sulfate a (galnac4s-glca), degradation product 2 -> d-glucuronate + chondroitin sulfate a (galnac4s-glca), degradation product 3  (lysosome)
   Genes: Gusb

4. N-acetylgalactosamine-4-sulfatase, lysosomal (S4TASE2ly)
   h2o + chondroitin sulfate a (galnac4s-glca), degradation product 3 <-> proton + sulfate + chondroitin sulfate a (galnac4s-glca), degradation product 4  (lysosome)
   Genes: Arsb

5. beta-N-acetylhexosaminidase, lysosomal (NACHEX2ly)
   h2o + chondroitin sulfate a (galnac4s-glca), degradation product 4 -> n-acetyl-d-galactosamine + chondroitin sulfate a (galnac4s-glca), degradation product 5  (lysosome)
   Genes: Hexa or (Hexa and LOC100756663 and LOC100756951 and LOC100766960)

6. degradation of proteoglycan linkage region, lysosomal (LINKDEG2ly)
   4 h2o + chondroitin sulfate a (galnac4s-glca), degradation product 5 -> proton + 2 d-galactose + d-glucuronate + sulfate + aldehydo-d-xylose  (lysosome)

7. N-acetylgalactosamine-4-sulfatase, lysosomal (S4TASE1ly)
   h2o + chondroitin sulfate a (galnac4s-glca), free chain <-> proton + sulfate + chondroitin sulfate a (galnac4s-glca), degradation product 1  (lysosome)
   Genes: Arsb

8. beta-N-acetylhexosaminidase, lysosomal (NACHEX1ly)
   h2o + chondroitin sulfate a (galnac4s-glca), degradation product 1 -> n-acetyl-d-galactosamine + chondroitin sulfate a (galnac4s-glca), degradation product 2  (lysosome)
   Genes: Hexa or (Hexa and LOC100756663 and LOC100756951 and LOC100766960)

9. N-acetylgalactosamine-4-sulfatase, lysosomal (S4TASE3ly)
   h2o + chondroitin sulfate b / dermatan sulfate (idoa2s-galnac4s), free chain <-> proton + sulfate + chondroitin sulfate b / dermatan sulfate (idoa2s-galnac4s), degradation product 1  (lysosome)
   Genes: Arsb

10. beta-N-acetylhexosaminidase, lysosomal (NACHEX3ly)
   h2o + chondroitin sulfate b / dermatan sulfate (idoa2s-galnac4s), degradation product 1 -> n-acetyl-d-galactosamine + chondroitin sulfate b / dermatan sulfate (idoa2s-galnac4s), degradation product 2  (lysosome)
   Genes: Hexa or (Hexa and LOC100756663 and LOC100756951 and LOC100766960)

11. iduronate-2-sulfatase, lysosomal (S2TASE3ly)
   h2o + chondroitin sulfate b / dermatan sulfate (idoa2s-galnac4s), degradation product 2 -> proton + sulfate + chondroitin sulfate b / dermatan sulfate (idoa2s-galnac4s), degradation product 3  (lysosome)
   Genes: Ids

12. alpha-L-iduronidase, lysosomal (IDOAASE4ly)
   h2o + chondroitin sulfate b / dermatan sulfate (idoa2s-galnac4s), degradation product 3 -> l-iduronate + chondroitin sulfate a (galnac4s-glca), degradation product 3  (lysosome)
   Genes: Idua

13. N-acetylgalactosamine-4-sulfatase, lysosomal (S4TASE4ly)
   h2o + chondroitin sulfate e (galnac4,6dis-glca), free chain <-> proton + sulfate + chondroitin sulfate e (galnac4,6dis-glca), degradation product 1  (lysosome)
   Genes: Arsb

14. N-acetylgalactosamine-6-sulfatase, lysosomal (S6TASE8ly)
   h2o + chondroitin sulfate e (galnac4,6dis-glca), degradation product 1 <-> proton + sulfate + chondroitin sulfate e (galnac4,6dis-glca), degradation product 2  (lysosome)
   Genes: Ctsa and Glb1 and Galns and Neu1

15. beta-N-acetylhexosaminidase, lysosomal (NACHEX8ly)
   h2o + chondroitin sulfate e (galnac4,6dis-glca), degradation product 2 -> n-acetyl-d-galactosamine + chondroitin sulfate e (galnac4,6dis-glca), degradation product 3  (lysosome)
   Genes: Hexa or (Hexa and LOC100756663 and LOC100756951 and LOC100766960)

16. beta-glucuronidase, lysosomal (GLCAASE7ly)
   h2o + chondroitin sulfate e (galnac4,6dis-glca), degradation product 3 -> d-glucuronate + chondroitin sulfate e (galnac4,6dis-glca), degradation product 4  (lysosome)
   Genes: Gusb

17. Beta-N-Acetylhexosaminidase A, Lysosomal (NACHEXA8ly)
   3 h2o + chondroitin sulfate e (galnac4,6dis-glca), degradation product 4 -> 2 proton + 2 sulfate + n-acetyl-d-galactosamine + chondroitin sulfate e (galnac4,6dis-glca), degradation product 7  (lysosome)
   Genes: Hexa or (Hexa and LOC100756663 and LOC100756951 and LOC100766960)

18. degradation of proteoglycan linkage region, lysosomal (LINKDEG4ly)
   5 h2o + chondroitin sulfate e (galnac4,6dis-glca), degradation product 7 -> 2 proton + 2 d-galactose + d-glucuronate + 2 sulfate + aldehydo-d-xylose  (lysosome)

19. N-acetylgalactosamine-4-sulfatase, lysosomal (S4TASE5ly)
   h2o + chondroitin sulfate e (galnac4,6dis-glca), degradation product 4 <-> proton + sulfate + chondroitin sulfate e (galnac4,6dis-glca), degradation product 5  (lysosome)
   Genes: Arsb

20. N-acetylgalactosamine-6-sulfatase, lysosomal (S6TASE9ly)
   h2o + chondroitin sulfate e (galnac4,6dis-glca), degradation product 5 <-> proton + sulfate + chondroitin sulfate e (galnac4,6dis-glca), degradation product 6  (lysosome)
   Genes: Ctsa and Glb1 and Galns and Neu1

21. beta-N-acetylhexosaminidase, lysosomal (NACHEX9ly)
   h2o + chondroitin sulfate e (galnac4,6dis-glca), degradation product 6 -> n-acetyl-d-galactosamine + chondroitin sulfate e (galnac4,6dis-glca), degradation product 7  (lysosome)
   Genes: Hexa or (Hexa and LOC100756663 and LOC100756951 and LOC100766960)

22. N-acetylgalactosamine-6-sulfatase, lysosomal (S6TASE4ly)
   h2o + chondroitin sulfate c (galnac6s-glca), free chain <-> proton + sulfate + chondroitin sulfate c (galnac6s-glca), degradation product 1  (lysosome)
   Genes: Ctsa and Glb1 and Galns and Neu1

23. beta-N-acetylhexosaminidase, lysosomal (NACHEX4ly)
   h2o + chondroitin sulfate c (galnac6s-glca), degradation product 1 -> n-acetyl-d-galactosamine + chondroitin sulfate c (galnac6s-glca), degradation product 2  (lysosome)
   Genes: Hexa or (Hexa and LOC100756663 and LOC100756951 and LOC100766960)

24. beta-glucuronidase, lysosomal (GLCAASE5ly)
   h2o + chondroitin sulfate c (galnac6s-glca), degradation product 2 -> d-glucuronate + chondroitin sulfate c (galnac6s-glca), degradation product 3  (lysosome)
   Genes: Gusb

25. Beta-N-Acetylhexosaminidase A, Lysosomal (NACHEXA4ly)
   2 h2o + chondroitin sulfate c (galnac6s-glca), degradation product 3 -> proton + sulfate + n-acetyl-d-galactosamine + chondroitin sulfate c (galnac6s-glca), degradation product 5  (lysosome)
   Genes: Hexa or (Hexa and LOC100756663 and LOC100756951 and LOC100766960)

26. degradation of proteoglycan linkage region, lysosomal (LINKDEG3ly)
   4 h2o + chondroitin sulfate c (galnac6s-glca), degradation product 5 -> proton + 2 d-galactose + d-glucuronate + sulfate + aldehydo-d-xylose  (lysosome)

27. N-acetylgalactosamine-6-sulfatase, lysosomal (S6TASE5ly)
   h2o + chondroitin sulfate c (galnac6s-glca), degradation product 3 <-> proton + sulfate + chondroitin sulfate c (galnac6s-glca), degradation product 4  (lysosome)
   Genes: Ctsa and Glb1 and Galns and Neu1

28. beta-N-acetylhexosaminidase, lysosomal (NACHEX5ly)
   h2o + chondroitin sulfate c (galnac6s-glca), degradation product 4 -> n-acetyl-d-galactosamine + chondroitin sulfate c (galnac6s-glca), degradation product 5  (lysosome)
   Genes: Hexa or (Hexa and LOC100756663 and LOC100756951 and LOC100766960)

29. N-acetylgalactosamine-6-sulfatase, lysosomal (S6TASE6ly)
   h2o + chondroitin sulfate d (glcnac6s-glca2s), free chain <-> proton + sulfate + chondroitin sulfate d (glcnac6s-glca2s), degradation product 1  (lysosome)
   Genes: Ctsa and Glb1 and Galns and Neu1

30. beta-N-acetylhexosaminidase, lysosomal (NACHEX6ly)
   h2o + chondroitin sulfate d (glcnac6s-glca2s), degradation product 1 -> n-acetyl-d-galactosamine + chondroitin sulfate d (glcnac6s-glca2s), degradation product 2  (lysosome)
   Genes: Hexa or (Hexa and LOC100756663 and LOC100756951 and LOC100766960)

31. glucuronate-2-sulfatase, lysosomal (S2TASE4ly)
   h2o + chondroitin sulfate d (glcnac6s-glca2s), degradation product 2 -> proton + sulfate + chondroitin sulfate d (glcnac6s-glca2s), degradation product 3  (lysosome)

32. beta-glucuronidase, lysosomal (GLCAASE6ly)
   h2o + chondroitin sulfate d (glcnac6s-glca2s), degradation product 3 -> d-glucuronate + chondroitin sulfate d (glcnac6s-glca2s), degradation product 4  (lysosome)
   Genes: Gusb

33. Beta-N-Acetylhexosaminidase A, Lysosomal (NACHEXA6ly)
   2 h2o + chondroitin sulfate d (glcnac6s-glca2s), degradation product 4 -> proton + sulfate + n-acetyl-d-galactosamine + chondroitin sulfate d (glcnac6s-glca2s), degradation product 6  (lysosome)
   Genes: Hexa or (Hexa and LOC100756663 and LOC100756951 and LOC100766960)

34. glucuronate-2-sulfatase, lysosomal (S2TASE5ly)
   h2o + chondroitin sulfate d (glcnac6s-glca2s), degradation product 6 -> proton + sulfate + chondroitin sulfate c (galnac6s-glca), degradation product 5  (lysosome)

35. N-acetylgalactosamine-6-sulfatase, lysosomal (S6TASE7ly)
   h2o + chondroitin sulfate d (glcnac6s-glca2s), degradation product 4 <-> proton + sulfate + chondroitin sulfate d (glcnac6s-glca2s), degradation product 5  (lysosome)
   Genes: Ctsa and Glb1 and Galns and Neu1

36. beta-N-acetylhexosaminidase, lysosomal (NACHEX7ly)
   h2o + chondroitin sulfate d (glcnac6s-glca2s), degradation product 5 -> n-acetyl-d-galactosamine + chondroitin sulfate d (glcnac6s-glca2s), degradation product 6  (lysosome)
   Genes: Hexa or (Hexa and LOC100756663 and LOC100756951 and LOC100766960)

37. chondroitin sulfate B proteoglycan protease, lysosome (endosome) (CSBPASEly)
   h2o + chondroitin sulfate b / dermatan sulfate (idoa2s-galnac4s) proteoglycan -> protein-linked serine residue (glycosaminoglycan attachment site) + chondroitin sulfate b / dermatan sulfate (idoa2s-galnac4s), free chain  (lysosome)
   Genes: Hyal1

38. Beta-N-Acetylhexosaminidase A, Lysosomal (NACHEXA2ly)
   2 h2o + chondroitin sulfate b / dermatan sulfate (idoa2s-galnac4s), free chain -> proton + sulfate + n-acetyl-d-galactosamine + chondroitin sulfate b / dermatan sulfate (idoa2s-galnac4s), degradation product 2  (lysosome)
   Genes: Hexa or (Hexa and LOC100756663 and LOC100756951 and LOC100766960)

39. chondroitin sulfate C proteoglycan protease, lysosome (endosome) (CSCPASEly)
   h2o + chondroitin sulfate c (galnac6s-glca) proteoglycan -> protein-linked serine residue (glycosaminoglycan attachment site) + chondroitin sulfate c (galnac6s-glca), free chain  (lysosome)
   Genes: Hyal1

40. Beta-N-Acetylhexosaminidase A, Lysosomal (NACHEXA3ly)
   2 h2o + chondroitin sulfate c (galnac6s-glca), free chain -> proton + sulfate + n-acetyl-d-galactosamine + chondroitin sulfate c (galnac6s-glca), degradation product 2  (lysosome)
   Genes: Hexa or (Hexa and LOC100756663 and LOC100756951 and LOC100766960)

41. chondroitin sulfate D proteoglycan protease, lysosome (endosome) (CSDPASEly)
   h2o + chondroitin sulfate d (glcnac6s-glca2s) proteoglycan -> protein-linked serine residue (glycosaminoglycan attachment site) + chondroitin sulfate d (glcnac6s-glca2s), free chain  (lysosome)
   Genes: Hyal1

42. Beta-N-Acetylhexosaminidase A, Lysosomal (NACHEXA5ly)
   2 h2o + chondroitin sulfate d (glcnac6s-glca2s), free chain -> proton + sulfate + n-acetyl-d-galactosamine + chondroitin sulfate d (glcnac6s-glca2s), degradation product 2  (lysosome)
   Genes: Hexa or (Hexa and LOC100756663 and LOC100756951 and LOC100766960)

43. chondroitin sulfate E proteoglycan protease, lysosome (endosome) (CSEPASEly)
   h2o + chondroitin sulfate e (galnac4,6dis-glca) proteoglycan -> protein-linked serine residue (glycosaminoglycan attachment site) + chondroitin sulfate e (galnac4,6dis-glca), free chain  (lysosome)
   Genes: Hyal1

44. Beta-N-Acetylhexosaminidase A, Lysosomal (NACHEXA7ly)
   3 h2o + chondroitin sulfate e (galnac4,6dis-glca), free chain -> 2 proton + 2 sulfate + n-acetyl-d-galactosamine + chondroitin sulfate e (galnac4,6dis-glca), degradation product 3  (lysosome)
   Genes: Hexa or (Hexa and LOC100756663 and LOC100756951 and LOC100766960)